Transport, ABC system in an organism or community that the file does not name
Subsystem of SRR9206076.asm1 (Gibbons-Lab/2021_microbiome_course_data), a genome-scale metabolic model of an organism or community that the file does not name. It holds 7 reactions and 6 genes.
The model file names no subsystems; reactions are grouped by the subsystem or pathway that their identifiers have in BiGG, VMH, KEGG or MetaCyc, so a group may be only a fragment of its pathway.

1. GABA transport via ABC system  periplasm (4ABUTabcpp)
   4-Aminobutanoate [periplasm] + ATP [cytosol] + H2O [cytosol] → 4-Aminobutanoate [cytosol] + ADP [cytosol] + H+ [cytosol] + Phosphate [cytosol]
   Genes: k141_369_6

2. L Alaninylglutamate  LalaLglu  transport via ABC system  periplasm (ALAGLUabcpp)
   L-alanine-L-glutamate [periplasm] + ATP [cytosol] + H2O [cytosol] → L-alanine-L-glutamate [cytosol] + ADP [cytosol] + H+ [cytosol] + Phosphate [cytosol]
   Genes: k141_114_138

3. Carnosine transport via ABC system  periplasm (CARNabcpp)
   ATP [cytosol] + L-Carnosine [periplasm] + H2O [cytosol] → ADP [cytosol] + L-Carnosine [cytosol] + H+ [cytosol] + Phosphate [cytosol]
   Genes: k141_114_138

4. Phenylacetaldehyde transport via ABC system  periplasm (PACALtabcpp)
   ATP [cytosol] + H2O [cytosol] + Phenylacetaldehyde [periplasm] → ADP [cytosol] + H+ [cytosol] + Phenylacetaldehyde [cytosol] + Phosphate [cytosol]
   Genes: k141_418_28

5. Phenyl ethylamine transport via ABC system  periplasm (PEAtabcpp)
   ATP [cytosol] + H2O [cytosol] + Phenethylamine [periplasm] → ADP [cytosol] + H+ [cytosol] + Phenethylamine [cytosol] + Phosphate [cytosol]
   Genes: k141_418_28

6. Siroheme transport via ABC system  periplasm to cytosol (SHEME2abcpp)
   ATP [cytosol] + H2O [cytosol] + Siroheme [periplasm] → ADP [cytosol] + H+ [cytosol] + Phosphate [cytosol] + Siroheme [cytosol]
   Genes: k141_134_95 and k141_283_264

7. Urea transport via ABC system (periplasm) (UREAabcpp)
   ATP [cytosol] + H2O [cytosol] + Urea [periplasm] → ADP [cytosol] + H+ [cytosol] + Phosphate [cytosol] + Urea [cytosol]
   Genes: k141_134_148

Genes: k141_369_6, k141_114_138, k141_418_28, k141_134_95, k141_283_264, k141_134_148